One subsystem of AGORA2 Sarcina nov ERR1022372, a genome-scale metabolic model of Sarcina nov ERR1022372, version 2.01: 133 reactions and 134 genes (part 2 of 2).

reaction | equation | compartment | EC | gene rule | PMID
Transport of Glycylleucine by the Apical Pept1 Amino Acid Transporters | Glycylleucine [extracellular space] + H+ [extracellular space] => Glycylleucine [cytosol] + H+ [cytosol] | several | - | (ERR1022372.contigs.RAST.CDS.1458 or ERR1022372.contigs.RAST.CDS.1252 or ERR1022372.contigs.RAST.CDS.1990 or ERR1022372.contigs.RAST.CDS.925 or ERR1022372.contigs.RAST.CDS.2572 or ERR1022372.contigs.RAST.CDS.2112) or (ERR1022372.contigs.RAST.CDS.1993 or ERR1022372.contigs.RAST.CDS.1460 or ERR1022372.contigs.RAST.CDS.927) or (ERR1022372.contigs.RAST.CDS.926 or ERR1022372.contigs.RAST.CDS.1459 or ERR1022372.contigs.RAST.CDS.1991) or ERR1022372.contigs.RAST.CDS.2904 or (ERR1022372.contigs.RAST.CDS.2568 or ERR1022372.contigs.RAST.CDS.1250 or ERR1022372.contigs.RAST.CDS.2116 or ERR1022372.contigs.RAST.CDS.1778 or ERR1022372.contigs.RAST.CDS.929 or ERR1022372.contigs.RAST.CDS.257 or ERR1022372.contigs.RAST.CDS.1462 or ERR1022372.contigs.RAST.CDS.1992) | -
Glycyl-L-methionine transport via ABC system | ATP [cytosol] + Glycyl-L-methionine [extracellular space] + H2O [cytosol] => ADP [cytosol] + Glycyl-L-methionine [cytosol] + H+ [cytosol] + phosphate [cytosol] | several | - | (ERR1022372.contigs.RAST.CDS.2112 or ERR1022372.contigs.RAST.CDS.1458 or ERR1022372.contigs.RAST.CDS.1990 or ERR1022372.contigs.RAST.CDS.1252 or ERR1022372.contigs.RAST.CDS.925 or ERR1022372.contigs.RAST.CDS.2572) or (ERR1022372.contigs.RAST.CDS.1993 or ERR1022372.contigs.RAST.CDS.1460 or ERR1022372.contigs.RAST.CDS.927) or (ERR1022372.contigs.RAST.CDS.1459 or ERR1022372.contigs.RAST.CDS.1991 or ERR1022372.contigs.RAST.CDS.926) or ERR1022372.contigs.RAST.CDS.2904 or (ERR1022372.contigs.RAST.CDS.929 or ERR1022372.contigs.RAST.CDS.257 or ERR1022372.contigs.RAST.CDS.1462 or ERR1022372.contigs.RAST.CDS.1992 or ERR1022372.contigs.RAST.CDS.2568 or ERR1022372.contigs.RAST.CDS.1250 or ERR1022372.contigs.RAST.CDS.2116 or ERR1022372.contigs.RAST.CDS.1778) | -
Glycyl-L-phenylalanine transport via ABC system | ATP [cytosol] + Glycylphenylalanine [extracellular space] + H2O [cytosol] => ADP [cytosol] + Glycylphenylalanine [cytosol] + H+ [cytosol] + phosphate [cytosol] | several | - | (ERR1022372.contigs.RAST.CDS.2572 or ERR1022372.contigs.RAST.CDS.1458 or ERR1022372.contigs.RAST.CDS.925 or ERR1022372.contigs.RAST.CDS.1990 or ERR1022372.contigs.RAST.CDS.1252 or ERR1022372.contigs.RAST.CDS.2112) or (ERR1022372.contigs.RAST.CDS.1993 or ERR1022372.contigs.RAST.CDS.1460 or ERR1022372.contigs.RAST.CDS.927) or (ERR1022372.contigs.RAST.CDS.926 or ERR1022372.contigs.RAST.CDS.1459 or ERR1022372.contigs.RAST.CDS.1991) or ERR1022372.contigs.RAST.CDS.2904 or (ERR1022372.contigs.RAST.CDS.929 or ERR1022372.contigs.RAST.CDS.257 or ERR1022372.contigs.RAST.CDS.1462 or ERR1022372.contigs.RAST.CDS.1992 or ERR1022372.contigs.RAST.CDS.1250 or ERR1022372.contigs.RAST.CDS.2116 or ERR1022372.contigs.RAST.CDS.2568 or ERR1022372.contigs.RAST.CDS.1778) | -
Glycyl-L-proline transport via ABC system | ATP [cytosol] + Glycylproline [extracellular space] + H2O [cytosol] => ADP [cytosol] + Glycylproline [cytosol] + H+ [cytosol] + phosphate [cytosol] | several | - | (ERR1022372.contigs.RAST.CDS.2572 or ERR1022372.contigs.RAST.CDS.1458 or ERR1022372.contigs.RAST.CDS.1252 or ERR1022372.contigs.RAST.CDS.1990 or ERR1022372.contigs.RAST.CDS.925 or ERR1022372.contigs.RAST.CDS.2112) or (ERR1022372.contigs.RAST.CDS.927 or ERR1022372.contigs.RAST.CDS.1460 or ERR1022372.contigs.RAST.CDS.1993) or (ERR1022372.contigs.RAST.CDS.926 or ERR1022372.contigs.RAST.CDS.1991 or ERR1022372.contigs.RAST.CDS.1459) or ERR1022372.contigs.RAST.CDS.2904 or (ERR1022372.contigs.RAST.CDS.2568 or ERR1022372.contigs.RAST.CDS.2116 or ERR1022372.contigs.RAST.CDS.1250 or ERR1022372.contigs.RAST.CDS.1778 or ERR1022372.contigs.RAST.CDS.929 or ERR1022372.contigs.RAST.CDS.257 or ERR1022372.contigs.RAST.CDS.1992 or ERR1022372.contigs.RAST.CDS.1462) | -
Glycyl-L-tyrosine transport via ABC system | ATP [cytosol] + Glycyl-L-tyrosine [extracellular space] + H2O [cytosol] => ADP [cytosol] + Glycyl-L-tyrosine [cytosol] + H+ [cytosol] + phosphate [cytosol] | several | - | (ERR1022372.contigs.RAST.CDS.2112 or ERR1022372.contigs.RAST.CDS.1990 or ERR1022372.contigs.RAST.CDS.1252 or ERR1022372.contigs.RAST.CDS.925 or ERR1022372.contigs.RAST.CDS.1458 or ERR1022372.contigs.RAST.CDS.2572) or (ERR1022372.contigs.RAST.CDS.927 or ERR1022372.contigs.RAST.CDS.1993 or ERR1022372.contigs.RAST.CDS.1460) or (ERR1022372.contigs.RAST.CDS.1991 or ERR1022372.contigs.RAST.CDS.1459 or ERR1022372.contigs.RAST.CDS.926) or ERR1022372.contigs.RAST.CDS.2904 or (ERR1022372.contigs.RAST.CDS.1250 or ERR1022372.contigs.RAST.CDS.2116 or ERR1022372.contigs.RAST.CDS.2568 or ERR1022372.contigs.RAST.CDS.1778 or ERR1022372.contigs.RAST.CDS.929 or ERR1022372.contigs.RAST.CDS.257 or ERR1022372.contigs.RAST.CDS.1462 or ERR1022372.contigs.RAST.CDS.1992) | -
H2O Transport via Diffusion | H2O [extracellular space] <=> H2O [cytosol] | several | - | - | -
hydrogen transport | Hydrogen [cytosol] <=> Hydrogen [extracellular space] | several | - | - | -
Heme transport via ABC system | ATP [cytosol] + H2O [cytosol] + Protoheme [extracellular space] => ADP [cytosol] + H+ [cytosol] + Protoheme [cytosol] + phosphate [cytosol] | several | 3.6.3.41 | - | -
Mercury (Hg+2) ABC transporter | ATP [cytosol] + H2O [cytosol] + Hg2+ [cytosol] => ADP [cytosol] + H+ [cytosol] + Hg2+ [extracellular space] + phosphate [cytosol] | several | - | ERR1022372.contigs.RAST.CDS.706 or ERR1022372.contigs.RAST.CDS.3096 | -
L-histidine reversible transport via proton symport | H+ [extracellular space] + L-histidine [extracellular space] <=> H+ [cytosol] + L-histidine [cytosol] | several | - | - | -
Hypoxanthine transport irreversible | Hypoxanthine [extracellular space] => Hypoxanthine [cytosol] | several | - | ERR1022372.contigs.RAST.CDS.2683 or ERR1022372.contigs.RAST.CDS.408 or ERR1022372.contigs.RAST.CDS.112 | -
L-isoleucine transport via ABC system | ATP [cytosol] + H2O [cytosol] + L-isoleucine [extracellular space] => ADP [cytosol] + H+ [cytosol] + L-isoleucine [cytosol] + phosphate [cytosol] | several | - | ERR1022372.contigs.RAST.CDS.1019 or ERR1022372.contigs.RAST.CDS.1015 or ERR1022372.contigs.RAST.CDS.1017 or ERR1022372.contigs.RAST.CDS.1018 or ERR1022372.contigs.RAST.CDS.1016 | -
L-isoleucine reversible transport via proton symport | H+ [extracellular space] + L-isoleucine [extracellular space] <=> H+ [cytosol] + L-isoleucine [cytosol] | several | - | ERR1022372.contigs.RAST.CDS.2270 or ERR1022372.contigs.RAST.CDS.3122 | -
Inosine Transport in via Proton Symport, Reversible | H+ [extracellular space] + Inosine [extracellular space] <=> H+ [cytosol] + Inosine [cytosol] | several | - | ERR1022372.contigs.RAST.CDS.2341 | -
L-leucine transport via ABC system | ATP [cytosol] + H2O [cytosol] + L-leucine [extracellular space] => ADP [cytosol] + H+ [cytosol] + L-leucine [cytosol] + phosphate [cytosol] | several | - | ERR1022372.contigs.RAST.CDS.1019 or ERR1022372.contigs.RAST.CDS.1015 or ERR1022372.contigs.RAST.CDS.1017 or ERR1022372.contigs.RAST.CDS.1018 or ERR1022372.contigs.RAST.CDS.1016 | -
L-leucine reversible transport via proton symport | H+ [extracellular space] + L-leucine [extracellular space] <=> H+ [cytosol] + L-leucine [cytosol] | several | - | ERR1022372.contigs.RAST.CDS.2270 or ERR1022372.contigs.RAST.CDS.3122 | -
maltohexaose transport via ABC system | ATP [cytosol] + H2O [cytosol] + Maltohexaose [extracellular space] => ADP [cytosol] + H+ [cytosol] + Maltohexaose [cytosol] + phosphate [cytosol] | several | - | ERR1022372.contigs.RAST.CDS.620 or (ERR1022372.contigs.RAST.CDS.1864 or ERR1022372.contigs.RAST.CDS.619) or ERR1022372.contigs.RAST.CDS.618 or ERR1022372.contigs.RAST.CDS.622 | -
Maltotriose transport via ABC system | ATP [cytosol] + H2O [cytosol] + maltotriose [extracellular space] => ADP [cytosol] + H+ [cytosol] + maltotriose [cytosol] + phosphate [cytosol] | several | 3.6.3 | ERR1022372.contigs.RAST.CDS.622 and ERR1022372.contigs.RAST.CDS.620 and (ERR1022372.contigs.RAST.CDS.1864 or ERR1022372.contigs.RAST.CDS.619) and ERR1022372.contigs.RAST.CDS.618 | -
maltose transport via ABC system | ATP [cytosol] + H2O [cytosol] + Maltose [extracellular space] => ADP [cytosol] + H+ [cytosol] + Maltose [cytosol] + phosphate [cytosol] | several | 3.6.3.19 | ERR1022372.contigs.RAST.CDS.618 or (unknown gene and ERR1022372.contigs.RAST.CDS.3073 and ERR1022372.contigs.RAST.CDS.3072) or ERR1022372.contigs.RAST.CDS.766 or (ERR1022372.contigs.RAST.CDS.622 and ERR1022372.contigs.RAST.CDS.620 and (ERR1022372.contigs.RAST.CDS.619 or ERR1022372.contigs.RAST.CDS.1864)) | -
maltose transport via PEP:Pyr PTS | Maltose [extracellular space] + Phosphoenolpyruvate [cytosol] => Maltose 6-phosphate [cytosol] + Pyruvate [cytosol] | several | - | ERR1022372.contigs.RAST.CDS.987 and unknown gene and ERR1022372.contigs.RAST.CDS.313 and ERR1022372.contigs.RAST.CDS.987 | -
mannotriose transport via ABC transporter | ATP [cytosol] + H2O [cytosol] + mannotriose (beta-1,4) [extracellular space] => ADP [cytosol] + H+ [cytosol] + mannotriose (beta-1,4) [cytosol] + phosphate [cytosol] | several | - | - | -
D-mannose transport via PEP:Pyr PTS | D-Mannose [extracellular space] + Phosphoenolpyruvate [cytosol] => D-Mannose 6-phosphate [cytosol] + Pyruvate [cytosol] | several | - | (ERR1022372.contigs.RAST.CDS.701 or ERR1022372.contigs.RAST.CDS.3111) or (ERR1022372.contigs.RAST.CDS.702 and unknown gene and (ERR1022372.contigs.RAST.CDS.704 or ERR1022372.contigs.RAST.CDS.703) and (ERR1022372.contigs.RAST.CDS.703 or ERR1022372.contigs.RAST.CDS.704) and ERR1022372.contigs.RAST.CDS.313) | -
L-methionyl-L-alanine transport via ABC system | ATP [cytosol] + H2O [cytosol] + L-methionyl-L-alanine [extracellular space] => ADP [cytosol] + H+ [cytosol] + L-methionyl-L-alanine [cytosol] + phosphate [cytosol] | several | - | (ERR1022372.contigs.RAST.CDS.925 or ERR1022372.contigs.RAST.CDS.1990 or ERR1022372.contigs.RAST.CDS.1252 or ERR1022372.contigs.RAST.CDS.1458 or ERR1022372.contigs.RAST.CDS.2572 or ERR1022372.contigs.RAST.CDS.2112) or (ERR1022372.contigs.RAST.CDS.1993 or ERR1022372.contigs.RAST.CDS.1460 or ERR1022372.contigs.RAST.CDS.927) or (ERR1022372.contigs.RAST.CDS.1459 or ERR1022372.contigs.RAST.CDS.1991 or ERR1022372.contigs.RAST.CDS.926) or ERR1022372.contigs.RAST.CDS.2904 or (ERR1022372.contigs.RAST.CDS.2116 or ERR1022372.contigs.RAST.CDS.1250 or ERR1022372.contigs.RAST.CDS.2568 or ERR1022372.contigs.RAST.CDS.1778 or ERR1022372.contigs.RAST.CDS.257 or ERR1022372.contigs.RAST.CDS.929 or ERR1022372.contigs.RAST.CDS.1992 or ERR1022372.contigs.RAST.CDS.1462) | -
D-methionine transport via ABC system | ATP [cytosol] + H2O [cytosol] + D-Methionine [extracellular space] => ADP [cytosol] + H+ [cytosol] + D-Methionine [cytosol] + phosphate [cytosol] | several | - | unknown gene and ERR1022372.contigs.RAST.CDS.399 and ERR1022372.contigs.RAST.CDS.400 | -
L-methionine S-oxide transport via ABC system | ATP [cytosol] + H2O [cytosol] + L-Methionine Sulfoxide [extracellular space] => ADP [cytosol] + H+ [cytosol] + L-Methionine Sulfoxide [cytosol] + phosphate [cytosol] | several | - | unknown gene and ERR1022372.contigs.RAST.CDS.400 and ERR1022372.contigs.RAST.CDS.399 | -
L-methionine R-oxide transport via ABC system | ATP [cytosol] + H2O [cytosol] + L-methionine-R-sulfoxide [extracellular space] => ADP [cytosol] + H+ [cytosol] + L-methionine-R-sulfoxide [cytosol] + phosphate [cytosol] | several | - | unknown gene and ERR1022372.contigs.RAST.CDS.400 and ERR1022372.contigs.RAST.CDS.399 | -
L-methionine transport via ABC system | ATP [cytosol] + H2O [cytosol] + L-methionine [extracellular space] => ADP [cytosol] + H+ [cytosol] + L-methionine [cytosol] + phosphate [cytosol] | several | - | unknown gene and ERR1022372.contigs.RAST.CDS.400 and ERR1022372.contigs.RAST.CDS.399 | -
Menaquinone secretion (menaquinone 7) | Menaquinone 7 [extracellular space] => Menaquinone 7 [cytosol] | several | - | - | -
mannitol transport via PEP:Pyr PTS | D-Mannitol [extracellular space] + Phosphoenolpyruvate [cytosol] => D-Mannitol 1-phosphate [cytosol] + Pyruvate [cytosol] | several | - | unknown genes and ERR1022372.contigs.RAST.CDS.313 and unknown genes | -
manganese transport in via proton symport | H+ [extracellular space] + Mn2+ [extracellular space] => H+ [cytosol] + Mn2+ [cytosol] | several | - | - | -
molybdate transport via ABC system | ATP [cytosol] + H2O [cytosol] + Molybdate [extracellular space] => ADP [cytosol] + H+ [cytosol] + Molybdate [cytosol] + phosphate [cytosol] | several | 3.6.3.29 | ERR1022372.contigs.RAST.CDS.2934 | -
Nicotinic acid transport by proton symport reversible | H+ [cytosol] + Nicotinate [cytosol] <=> H+ [extracellular space] + Nicotinate [extracellular space] | several | - | - | -
Sodium Proton Antiporter (H:Na Is 1:1) | H+ [extracellular space] + Sodium [cytosol] <=> H+ [cytosol] + Sodium [extracellular space] | several | - | ERR1022372.contigs.RAST.CDS.1307 or ERR1022372.contigs.RAST.CDS.1442 or (unknown gene and ERR1022372.contigs.RAST.CDS.1442) | -
Transport of Ammonium ion | Ammonium [extracellular space] <=> Ammonium [cytosol] | several | 3.2.1.18 | - | -
O2 transport in via diffusion | O2 [extracellular space] => O2 [cytosol] | several | - | - | -
Lead (Pb+2) ABC transporter | ATP [cytosol] + H2O [cytosol] + Lead [cytosol] => ADP [cytosol] + H+ [cytosol] + Lead [extracellular space] + phosphate [cytosol] | several | - | ERR1022372.contigs.RAST.CDS.706 or ERR1022372.contigs.RAST.CDS.3096 | -
L-phenylalanine reversible transport via proton symport | H+ [extracellular space] + L-phenylalanine [extracellular space] <=> H+ [cytosol] + L-phenylalanine [cytosol] | several | - | - | -
phosphate transport via ABC system | ATP [cytosol] + H2O [cytosol] + phosphate [extracellular space] => ADP [cytosol] + H+ [cytosol] + 2 phosphate [cytosol] | several | 3.6.3.27 | ERR1022372.contigs.RAST.CDS.2674 and ERR1022372.contigs.RAST.CDS.2675 and ERR1022372.contigs.RAST.CDS.2672 and ERR1022372.contigs.RAST.CDS.2673 | -
PIt6b irreversible | H+ [extracellular space] + phosphate [extracellular space] => H+ [cytosol] + phosphate [cytosol] | several | - | ERR1022372.contigs.RAST.CDS.3014 | -
PIt7ir | 3 Sodium [extracellular space] + phosphate [extracellular space] => 3 Sodium [cytosol] + phosphate [cytosol] | several | - | ERR1022372.contigs.RAST.CDS.3249 or ERR1022372.contigs.RAST.CDS.318 or ERR1022372.contigs.RAST.CDS.1906 | -
Pantothenate sodium symporter | Sodium [extracellular space] + (R)-Pantothenate [extracellular space] => Sodium [cytosol] + (R)-Pantothenate [cytosol] | several | - | - | -
Diphosphate export via proton symport | H+ [cytosol] + Diphosphate [cytosol] => H+ [extracellular space] + Diphosphate [extracellular space] | several | - | ERR1022372.contigs.RAST.CDS.3014 | -
Putrescine-ABC transport | ATP [cytosol] + H2O [cytosol] + Putrescine [extracellular space] => ADP [cytosol] + H+ [cytosol] + phosphate [cytosol] + Putrescine [cytosol] | several | 3.6.3.31 | ERR1022372.contigs.RAST.CDS.757 and unknown genes and ERR1022372.contigs.RAST.CDS.756 and (ERR1022372.contigs.RAST.CDS.758 or ERR1022372.contigs.RAST.CDS.637) and ERR1022372.contigs.RAST.CDS.755 | -
Ubiquinone-8 uptake via ABC transporter | ATP [cytosol] + H2O [cytosol] + Ubiquinone-8 [extracellular space] => ADP [cytosol] + H+ [cytosol] + phosphate [cytosol] + Ubiquinone-8 [cytosol] | several | - | - | -
riboflavin transport in via proton symport reversible | H+ [extracellular space] + Riboflavin [extracellular space] <=> H+ [cytosol] + Riboflavin [cytosol] | several | - | ERR1022372.contigs.RAST.CDS.1155 | -
salicin transport via PEP:Pyr PTS | Phosphoenolpyruvate [cytosol] + Salicin [extracellular space] => Pyruvate [cytosol] + Salicin 6-phosphate [cytosol] | several | - | unknown gene and (ERR1022372.contigs.RAST.CDS.1518 or ERR1022372.contigs.RAST.CDS.3002) and (ERR1022372.contigs.RAST.CDS.1518 or ERR1022372.contigs.RAST.CDS.3002) and (ERR1022372.contigs.RAST.CDS.3002 or ERR1022372.contigs.RAST.CDS.1518) and ERR1022372.contigs.RAST.CDS.313 | -
D sorbitol transport via PEPPyr PTS | Phosphoenolpyruvate [cytosol] + D-glucitol [extracellular space] => Pyruvate [cytosol] + D-Sorbitol 6-phosphate [cytosol] | several | - | unknown genes and ERR1022372.contigs.RAST.CDS.313 and unknown gene | -
L-serine reversible transport via proton symport | H+ [extracellular space] + L-serine [extracellular space] <=> H+ [cytosol] + L-serine [cytosol] | several | - | - | -
Siroheme transport via ABC system | ATP [cytosol] + H2O [cytosol] + Siroheme [extracellular space] => ADP [cytosol] + H+ [cytosol] + phosphate [cytosol] + Siroheme [cytosol] | several | - | - | -
sulfate transport in via proton symport | H+ [extracellular space] + sulfate [extracellular space] <=> H+ [cytosol] + sulfate [cytosol] | several | - | ERR1022372.contigs.RAST.CDS.980 | -
spermidine transport via ABC system | ATP [cytosol] + H2O [cytosol] + Spermidine [extracellular space] => ADP [cytosol] + H+ [cytosol] + phosphate [cytosol] + Spermidine [cytosol] | several | 3.6.3.31 | ERR1022372.contigs.RAST.CDS.756 and unknown genes and ERR1022372.contigs.RAST.CDS.757 and ERR1022372.contigs.RAST.CDS.755 and (ERR1022372.contigs.RAST.CDS.758 or ERR1022372.contigs.RAST.CDS.637) | -
stachyose transport via ABC system (import) | ATP [cytosol] + H2O [cytosol] + Stachyose [extracellular space] => ADP [cytosol] + H+ [cytosol] + phosphate [cytosol] + Stachyose [cytosol] | several | - | - | -
succinate transport via proton symport | H+ [extracellular space] + Succinate [extracellular space] <=> H+ [cytosol] + Succinate [cytosol] | several | - | - | -
sucrose transport via PEP:Pyr PTS | Phosphoenolpyruvate [cytosol] + Sucrose [extracellular space] => Pyruvate [cytosol] + Sucrose 6-phosphate [cytosol] | several | 2.7.1.69 | ERR1022372.contigs.RAST.CDS.2606 and ERR1022372.contigs.RAST.CDS.313 and ERR1022372.contigs.RAST.CDS.2606 and unknown gene | -
Thymidine Transport in via Proton Symport Reversible | H+ [extracellular space] + Thymidine [extracellular space] <=> H+ [cytosol] + Thymidine [cytosol] | several | - | ERR1022372.contigs.RAST.CDS.2341 | -
Thiamine Transport in via Proton Antiport | H+ [cytosol] + Thiamin [extracellular space] <=> H+ [extracellular space] + Thiamin [cytosol] | several | - | - | -
L-threonine reversible transport via proton symport | H+ [extracellular space] + L-threonine [extracellular space] <=> H+ [cytosol] + L-threonine [cytosol] | several | - | - | -
trehalose transport via PEP:Pyr PTS | Phosphoenolpyruvate [cytosol] + Trehalose [extracellular space] => Pyruvate [cytosol] + alpha,alpha-Trehalose 6-phosphate [cytosol] | several | 2.7.1.69 | ERR1022372.contigs.RAST.CDS.2552 and ERR1022372.contigs.RAST.CDS.313 and ERR1022372.contigs.RAST.CDS.2552 and unknown gene | -
L-tryptophan reversible transport via proton symport | H+ [extracellular space] + L-tryptophan [extracellular space] <=> H+ [cytosol] + L-tryptophan [cytosol] | several | - | ERR1022372.contigs.RAST.CDS.3113 | -
L-tyrosine reversible transport via proton symport | H+ [extracellular space] + L-tyrosine [extracellular space] <=> H+ [cytosol] + L-tyrosine [cytosol] | several | - | - | -
uracil transport in via proton symport | H+ [extracellular space] + uracil [extracellular space] => H+ [cytosol] + uracil [cytosol] | several | - | ERR1022372.contigs.RAST.CDS.937 | -
Urea Transport via Facilitate Diffusion | Urea [extracellular space] <=> Urea [cytosol] | several | - | ERR1022372.contigs.RAST.CDS.181 or ERR1022372.contigs.RAST.CDS.2003 | -
Uridine Transport in via Proton Symport Reversible | H+ [extracellular space] + Uridine [extracellular space] <=> H+ [cytosol] + Uridine [cytosol] | several | - | ERR1022372.contigs.RAST.CDS.2341 | -
L-valine transport via ABC system | ATP [cytosol] + H2O [cytosol] + L-valine [extracellular space] => ADP [cytosol] + H+ [cytosol] + phosphate [cytosol] + L-valine [cytosol] | several | - | ERR1022372.contigs.RAST.CDS.1019 or ERR1022372.contigs.RAST.CDS.1015 or ERR1022372.contigs.RAST.CDS.1017 or ERR1022372.contigs.RAST.CDS.1018 or ERR1022372.contigs.RAST.CDS.1016 | -
L-valine reversible transport via proton symport | H+ [extracellular space] + L-valine [extracellular space] <=> H+ [cytosol] + L-valine [cytosol] | several | - | ERR1022372.contigs.RAST.CDS.3122 or ERR1022372.contigs.RAST.CDS.2270 | -
D-Xylose Reversible Transport | aldehydo-D-xylose [extracellular space] <=> aldehydo-D-xylose [cytosol] | several | - | ERR1022372.contigs.RAST.CDS.2440 | -
zinc transport via ABC system | ATP [cytosol] + H2O [cytosol] + Zinc [extracellular space] => ADP [cytosol] + H+ [cytosol] + phosphate [cytosol] + Zinc [cytosol] | several | 3.6.3.5 | unknown genes and ERR1022372.contigs.RAST.CDS.113 | -
Major Facilitator (Mfs) Tcdb:2.A.18.6.3 | L-glutamate [extracellular space] + Sodium [extracellular space] => L-glutamate [cytosol] + Sodium [cytosol] | several | - | ERR1022372.contigs.RAST.CDS.2764 | -
Major Facilitator(MFS) TCDB:2.A.1.14.6 | Chloride [extracellular space] <=> Chloride [cytosol] | several | - | ERR1022372.contigs.RAST.CDS.696 | -
Copper transport via ABC system | ATP [cytosol] + Cu2+ [extracellular space] + H2O [cytosol] => ADP [cytosol] + Cu2+ [cytosol] + H+ [cytosol] + phosphate [cytosol] | several | 3.6.3.4 | ERR1022372.contigs.RAST.CDS.3096 or ERR1022372.contigs.RAST.CDS.706 | -
Copper export via ATPase | ATP [cytosol] + Cu2+ [cytosol] + H2O [cytosol] => ADP [cytosol] + Cu2+ [extracellular space] + H+ [cytosol] + phosphate [cytosol] | several | 3.6.3, 3.6.3.4 | ERR1022372.contigs.RAST.CDS.706 or ERR1022372.contigs.RAST.CDS.3096 | -
potassium transport via uniport reversible (facilitated diffusion) | potassium [extracellular space] <=> potassium [cytosol] | several | - | - | -
potassium proton antiporter irreversible | H+ [extracellular space] + potassium [cytosol] => H+ [cytosol] + potassium [extracellular space] | several | - | ERR1022372.contigs.RAST.CDS.2222 or ERR1022372.contigs.RAST.CDS.2221 | -
magnesium transport via ABC system | ATP [cytosol] + H2O [cytosol] + magnesium [extracellular space] => ADP [cytosol] + H+ [cytosol] + magnesium [cytosol] + phosphate [cytosol] | several | 3.6.3.2 | - | -
magnesium transport in/out via permease (no H+) | magnesium [cytosol] <=> magnesium [extracellular space] | several | - | ERR1022372.contigs.RAST.CDS.132 | -
D-ribose transport out via ABC system | ATP [cytosol] + H2O [cytosol] + D-ribose [cytosol] => ADP [cytosol] + H+ [cytosol] + phosphate [cytosol] + D-ribose [extracellular space] | several | - | unknown gene and ERR1022372.contigs.RAST.CDS.1069 and ERR1022372.contigs.RAST.CDS.1068 and unknown gene | -
D-ribose transport via ABC system | ATP [cytosol] + H2O [cytosol] + D-ribose [extracellular space] => ADP [cytosol] + H+ [cytosol] + phosphate [cytosol] + D-ribose [cytosol] | several | 3.6.3.17 | ERR1022372.contigs.RAST.CDS.1068 and ERR1022372.contigs.RAST.CDS.1069 and unknown genes | -

Subsystem: Transport, extracellular